Lactobacillus rhamnosus LRHMDP3 (Tjmoutinho/Lactobacillus): Naphthalene degradation
Organism: Lacticaseibacillus rhamnosus LRHMDP3
7 reactions and 3 genes.
The model file names no subsystems; reactions are grouped by the subsystem or pathway that their identifiers have in BiGG, VMH, KEGG or MetaCyc, so a group may be only a fragment of its pathway.

reaction | equation | compartment | EC | gene rule | PMID
rxn04723_c: rxn04723 | H2O + NAD + 3-Methylsalicylaldehyde ⇌ NADH + 2 H+ + 3-Methylsalicylate | cytosol | 1.2.1.- | 1203259_._4_._peg_._699 | -
rxn04736_c: (2-naphthyl)methanol:NAD+ oxidoreductase | NAD + (2-Naphthyl)methanol ⇌ NADH + H+ + 2-Naphthaldehyde | cytosol | 1.1.1.1 | 1203259_._4_._peg_._1249 or 1203259_._4_._peg_._2481 | -
rxn04737_c: rxn04737 | H2O + NAD + 2-Naphthaldehyde ⇌ NADH + 2 H+ + 2-Naphthoic acid | cytosol | 1.2.1.- | 1203259_._4_._peg_._699 | -
rxn02107_c: salicylaldehyde:NAD+ oxidoreductase | H2O + NAD + Salicylaldehyde ⇌ NADH + 2 H+ + SALC | cytosol | 1.2.1.-, 1.2.1.65 | 1203259_._4_._peg_._699 | -
rxn04726_c: 1-hydroxymethylnaphthalene:NAD+ oxidoreductase | NAD + 1-Naphthalenemethanol ⇌ NADH + H+ + 1-Naphthaldehyde | cytosol | 1.1.1.1 | 1203259_._4_._peg_._1249 or 1203259_._4_._peg_._2481 | -
rxn04727_c: rxn04727 | H2O + NAD + 1-Naphthaldehyde ⇌ NADH + 2 H+ + 1-Naphthoic acid | cytosol | 1.2.1.- | 1203259_._4_._peg_._699 | -
rxn04744_c: rxn04744 | H2O + NAD + 4-Hydroxymethylsalicylaldehyde ⇌ NADH + 2 H+ + 4-Hydroxymethylsalicylate | cytosol | 1.2.1.- | 1203259_._4_._peg_._699 | -

Genes: 1203259_._4_._peg_._699, 1203259_._4_._peg_._1249, 1203259_._4_._peg_._2481